AGORA2 Escherichia coli P0301867 5: Plant polysaccharide degradation
Organism: Escherichia coli P0301867 5
3 reactions and 1 gene.

1. a-galactosidase (melibiose), EC 3.2.1.22
   H2O + Melibiose -> D-Galactose + D-glucose  (cytosol)
   Genes: ECP03018675_RS24670

2. a-galactosidase (stachyose), EC 3.2.1.22
   H2O + Stachyose <-> D-Galactose + Raffinose  (cytosol)
   Genes: ECP03018675_RS24670

3. Raffinose galactohydrolase, EC 3.2.1.22
   H2O + Raffinose -> D-Galactose + Sucrose  (cytosol)
   Genes: ECP03018675_RS24670